# Sulfur cycle - Chloroherpeton thalassium
KEGG pathway cts01320
Organism: Chloroherpeton thalassium (Prokaryotes > Bacteria > Chlorobiota > Chloroherpeton)
The steps and any description are KEGG's general ones. This genome's genes are matched to them by orthology.
Class: Pathway map

Reactions
* Thiosulfate => Sulfate. Thiosulfate + 5 H2O + 8 Ferricytochrome c <=> 2 Sulfate + 8 Ferrocytochrome c + 10 H+ (R10151). Catalysed by sulfur-oxidizing protein SoxY: Ctha_0646; sulfur-oxidizing protein SoxZ: Ctha_0645.
* Hydrogen sulfide => Sulfur. Hydrogen sulfide + 2 Ferricytochrome c <=> Sulfur + 2 Ferrocytochrome c + 2 H+ (R09499, EC 1.8.2.3). Catalysed by sulfide dehydrogenase [flavocytochrome c] flavoprotein chain: Ctha_0643; cytochrome subunit of sulfide dehydrogenase: Ctha_0644.
* Hydrogen sulfide => L-Cysteine. O-Acetyl-L-serine + Hydrogen sulfide <=> L-Cysteine + Acetate (R00897, EC 2.5.1.47). Catalysed by cysteine synthase: Ctha_1507.

Other genes on the map
* Ctha_1391: DoxX family protein [K16937; EC 1.8.5.2]

Modules complete in this genome
* Cysteine biosynthesis, serine => cysteine (M00021)
* Sulfide oxidation, sulfide => sulfur (M00985)
